# Microbial metabolism in diverse environments - Ruminiclostridium herbifermentans
KEGG pathway rher01120
Organism: Ruminiclostridium herbifermentans (Prokaryotes > Bacteria > Clostridia > Ruminiclostridium)
The steps and any description are KEGG's general ones. This genome's genes are matched to them by orthology.
Class: Pathway map

Phosphate acetyltransferase-acetate kinase pathway, acetyl-CoA => acetate (module M00579, complete in this genome)
1. Acetyl-CoA <=> Acetyl phosphate. Acetyl-CoA + Orthophosphate <=> CoA + Acetyl phosphate (R00230, EC 2.3.1.8). Catalysed by phosphate acetyltransferase: pta (EHE19_007890); putative phosphotransacetylase: EHE19_015910.
2. Acetyl phosphate <=> Acetate. ATP + Acetate <=> ADP + Acetyl phosphate (R00315, EC 2.7.2.1). Catalysed by acetate kinase: EHE19_007895.

Reductive pentose phosphate cycle (Calvin cycle) (module M00165, partly present)
1. CO2 + D-Ribulose 1,5-bisphosphate <=> 3-Phospho-D-glycerate. Reaction R00024. No gene is listed for this step.
2. 3-Phospho-D-glycerate <=> 3-Phospho-D-glyceroyl phosphate. ATP + 3-Phospho-D-glycerate <=> ADP + 3-Phospho-D-glyceroyl phosphate (R01512, EC 2.7.2.3). Catalysed by phosphoglycerate kinase: pgk (EHE19_005310).
3. 3-Phospho-D-glyceroyl phosphate <=> D-Glyceraldehyde 3-phosphate. D-Glyceraldehyde 3-phosphate + Orthophosphate + NAD+ <=> 3-Phospho-D-glyceroyl phosphate + NADH + H+ (R01061, EC 1.2.1.12). Catalysed by glyceraldehyde 3-phosphate dehydrogenase (phosphorylating): gap (EHE19_005270).
4. D-Glyceraldehyde 3-phosphate <=> Glycerone phosphate (R01015, EC 5.3.1.1). Catalysed by triosephosphate isomerase (TIM): EHE19_005315.
5. D-Glyceraldehyde 3-phosphate + Glycerone phosphate <=> D-Fructose 1,6-bisphosphate. D-Fructose 1,6-bisphosphate <=> Glycerone phosphate + D-Glyceraldehyde 3-phosphate (R01068, EC 4.1.2.13). Catalysed by fructose-bisphosphate aldolase, class II: fba (EHE19_005515).
6. D-Fructose 1,6-bisphosphate <=> D-Fructose 6-phosphate. Reaction R00762. No gene is listed for this step.
7. D-Fructose 6-phosphate + D-Glyceraldehyde 3-phosphate <=> D-Erythrose 4-phosphate + D-Xylulose 5-phosphate (R01067, EC 2.2.1.1). Catalysed by transketolase: EHE19_005825, EHE19_005830, tkt (EHE19_018680).
8. D-Erythrose 4-phosphate + Glycerone phosphate <=> Sedoheptulose 1,7-bisphosphate. Sedoheptulose 1,7-bisphosphate <=> Glycerone phosphate + D-Erythrose 4-phosphate (R01829, EC 4.1.2.13). Catalysed by fructose-bisphosphate aldolase, class II: fba.
9. From the product of step 7: D-Erythrose 4-phosphate + D-Fructose 6-phosphate <=> Sedoheptulose 7-phosphate + D-Glyceraldehyde 3-phosphate. Reaction R08575. No gene is listed for this step.
10. From the product of step 8: Sedoheptulose 1,7-bisphosphate <=> Sedoheptulose 7-phosphate. Reaction R01845. No gene is listed for this step.
11. Sedoheptulose 7-phosphate + D-Glyceraldehyde 3-phosphate <=> D-Ribose 5-phosphate + D-Xylulose 5-phosphate (R01641, EC 2.2.1.1). Catalysed by transketolase: EHE19_005825, EHE19_005830, tkt.
12. D-Ribose 5-phosphate <=> D-Ribulose 5-phosphate (R01056, EC 5.3.1.6). Catalysed by ribose 5-phosphate isomerase B: rpiB (EHE19_017800).
13. From the product of step 11: D-Xylulose 5-phosphate <=> D-Ribulose 5-phosphate. D-Ribulose 5-phosphate <=> D-Xylulose 5-phosphate (R01529, EC 5.1.3.1). Catalysed by ribulose-phosphate 3-epimerase: EHE19_011730.
14. D-Ribulose 5-phosphate <=> D-Ribulose 1,5-bisphosphate. Reaction R01523. No gene is listed for this step.

Reductive citrate cycle (Arnon-Buchanan cycle) (module M00173, partly present)
1. Acetyl-CoA <=> Pyruvate. 2 Reduced ferredoxin + Acetyl-CoA + CO2 + 2 H+ <=> 2 Oxidized ferredoxin + Pyruvate + CoA (R01196, EC 1.2.7.1, 1.2.7.11). Catalysed by pyruvate ferredoxin oxidoreductase alpha subunit: porA (EHE19_009680); pyruvate ferredoxin oxidoreductase beta subunit: EHE19_009685; pyruvate ferredoxin oxidoreductase delta subunit: EHE19_009675; pyruvate ferredoxin oxidoreductase gamma subunit: EHE19_009670; 2-oxoglutarate/2-oxoacid ferredoxin oxidoreductase subunit alpha: EHE19_011985; 2-oxoglutarate/2-oxoacid ferredoxin oxidoreductase subunit beta: EHE19_011980; pyruvate-ferredoxin/flavodoxin oxidoreductase: nifJ (EHE19_013790), nifJ (EHE19_013820). Alternatively: Pyruvate + CoA + Oxidized flavodoxin <=> Acetyl-CoA + CO2 + Reduced flavodoxin (R10866, EC 1.2.8.1). Catalysed by pyruvate-ferredoxin/flavodoxin oxidoreductase: nifJ.
2. Pyruvate <=> Phosphoenolpyruvate. ATP + Pyruvate + Orthophosphate <=> AMP + Phosphoenolpyruvate + Diphosphate (R00206, EC 2.7.9.1). Catalysed by pyruvate, orthophosphate dikinase: EHE19_009230.
3. Phosphoenolpyruvate <=> Oxaloacetate. Reaction R00345. No gene is listed for this step.
4. Oxaloacetate <=> (S)-Malate. Reaction R00342. No gene is listed for this step.
5. (S)-Malate <=> Fumarate. (S)-Malate <=> Fumarate + H2O (R01082, EC 4.2.1.2). Catalysed by fumarate hydratase subunit alpha: EHE19_004860, EHE19_014940; fumarate hydratase subunit beta: EHE19_004865, EHE19_014935.
6. Fumarate <=> Succinate. Reaction R02164 or R00402. No gene is listed for this step.
7. Succinate <=> Succinyl-CoA. Reaction R00405. No gene is listed for this step.
8. Succinyl-CoA <=> 2-Oxoglutarate. 2 Reduced ferredoxin + Succinyl-CoA + CO2 + 2 H+ <=> 2 Oxidized ferredoxin + 2-Oxoglutarate + CoA (R01197, EC 1.2.7.11, 1.2.7.3). Catalysed by 2-oxoglutarate/2-oxoacid ferredoxin oxidoreductase subunit alpha: EHE19_011985; 2-oxoglutarate/2-oxoacid ferredoxin oxidoreductase subunit beta: EHE19_011980; 2-oxoglutarate ferredoxin oxidoreductase subunit delta: EHE19_011990; 2-oxoglutarate ferredoxin oxidoreductase subunit gamma: EHE19_011975.
9. 2-Oxoglutarate <=> Isocitrate. Isocitrate + NADP+ <=> 2-Oxoglutarate + CO2 + NADPH + H+ (R00267, EC 1.1.1.42). Catalysed by isocitrate dehydrogenase: EHE19_006085.
10. Isocitrate <=> cis-Aconitate. Isocitrate <=> cis-Aconitate + H2O (R01900, EC 4.2.1.3). Catalysed by aconitate hydratase: EHE19_007705.
11. cis-Aconitate <=> Citrate. Citrate <=> cis-Aconitate + H2O (R01325, EC 4.2.1.3). Catalysed by aconitate hydratase: EHE19_007705.
12. Citrate <=> (3S)-Citryl-CoA. Reaction R01322. No gene is listed for this step.
13. (3S)-Citryl-CoA <=> Oxaloacetate + Acetyl-CoA. Reaction R00354. No gene is listed for this step.

Pentose phosphate pathway (Pentose phosphate cycle) (module M00004, partly present)
1. beta-D-Glucose 6-phosphate <=> D-Glucono-1,5-lactone 6-phosphate. Reaction R02736 or R10907. No gene is listed for this step.
2. D-Glucono-1,5-lactone 6-phosphate <=> 6-Phospho-D-gluconate. Reaction R02035. No gene is listed for this step.
3. 6-Phospho-D-gluconate <=> D-Ribulose 5-phosphate. Reaction R01528 or R10221. No gene is listed for this step.
4. D-Ribulose 5-phosphate <=> D-Xylulose 5-phosphate. Reaction R01529 (EHE19_011730), as in step 13 of module M00165.
5. From the product of step 3: D-Ribulose 5-phosphate <=> D-Ribose 5-phosphate. Reaction R01056 (rpiB), as in step 12 of module M00165.
6. D-Ribose 5-phosphate + D-Xylulose 5-phosphate <=> Sedoheptulose 7-phosphate + D-Glyceraldehyde 3-phosphate. Reaction R01641 (EHE19_005825, EHE19_005830, tkt), as in step 11 of module M00165.
7. Sedoheptulose 7-phosphate + D-Glyceraldehyde 3-phosphate <=> D-Erythrose 4-phosphate + D-Fructose 6-phosphate. Reaction R08575. No gene is listed for this step.
8. D-Erythrose 4-phosphate + D-Xylulose 5-phosphate <=> D-Fructose 6-phosphate + D-Glyceraldehyde 3-phosphate. Reaction R01067 (EHE19_005825, EHE19_005830, tkt), as in step 7 of module M00165.
9. D-Fructose 6-phosphate <=> alpha-D-Glucose 6-phosphate. alpha-D-Glucose 6-phosphate <=> D-Fructose 6-phosphate (R13199, EC 5.3.1.9). Catalysed by glucose-6-phosphate isomerase: EHE19_007425.
10. alpha-D-Glucose 6-phosphate <=> beta-D-Glucose 6-phosphate (R02739, EC 5.3.1.9). Catalysed by glucose-6-phosphate isomerase: EHE19_007425.

Reductive acetyl-CoA pathway (Wood-Ljungdahl pathway) (module M00377, partly present)
1. CO2 <=> CO. CO + H2O + 2 Oxidized ferredoxin <=> CO2 + 2 Reduced ferredoxin + 2 H+ (R07157, EC 1.2.7.4). Catalysed by anaerobic carbon-monoxide dehydrogenase iron sulfur subunit: EHE19_004755; anaerobic carbon-monoxide dehydrogenase catalytic subunit: cooS (EHE19_006575).
2. From the substrate of step 1: CO2 <=> Formate. Reaction R00134 or R12754. No gene is listed for this step.
3. Formate + Tetrahydrofolate <=> 10-Formyltetrahydrofolate. Tetrahydrofolate + Formate + ATP <=> ADP + Orthophosphate + 10-Formyltetrahydrofolate (R00943, EC 6.3.4.3). Catalysed by formate--tetrahydrofolate ligase: EHE19_000095.
4. 10-Formyltetrahydrofolate <=> 5,10-Methenyltetrahydrofolate. 5,10-Methenyltetrahydrofolate + H2O <=> 10-Formyltetrahydrofolate + H+ (R01655, EC 3.5.4.9). Catalysed by methylenetetrahydrofolate dehydrogenase (NADP+) / methenyltetrahydrofolate cyclohydrolase: folD (EHE19_008800).
5. 5,10-Methenyltetrahydrofolate <=> 5,10-Methylenetetrahydrofolate. 5,10-Methylenetetrahydrofolate + NADP+ <=> 5,10-Methenyltetrahydrofolate + NADPH (R01220, EC 1.5.1.5). Catalysed by methylenetetrahydrofolate dehydrogenase (NADP+) / methenyltetrahydrofolate cyclohydrolase: folD.
6. 5,10-Methylenetetrahydrofolate <=> 5-Methyltetrahydrofolate. 5-Methyltetrahydrofolate + NAD+ <=> 5,10-Methylenetetrahydrofolate + NADH + H+ (R07168, EC 1.5.1.54). Catalysed by methylenetetrahydrofolate reductase (NADH): metF (EHE19_006880); methionine synthase / methylenetetrahydrofolate reductase (NADH): EHE19_004570.
7. CO + 5-Methyltetrahydrofolate <=> Tetrahydrofolate + Acetyl-CoA. Reaction R02289 then R08433 or R10243. No gene is listed for this step.

Semi-phosphorylative Entner-Doudoroff pathway, gluconate => glycerate-3P (module M00308, partly present)
1. D-Gluconic acid <=> 2-Dehydro-3-deoxy-D-gluconate. Reaction R01538. No gene is listed for this step.
2. 2-Dehydro-3-deoxy-D-gluconate <=> 2-Dehydro-3-deoxy-6-phospho-D-gluconate. ATP + 2-Dehydro-3-deoxy-D-gluconate <=> ADP + 2-Dehydro-3-deoxy-6-phospho-D-gluconate (R01541, EC 2.7.1.45). Catalysed by 2-dehydro-3-deoxygluconokinase: EHE19_002110.
3. 2-Dehydro-3-deoxy-6-phospho-D-gluconate <=> D-Glyceraldehyde 3-phosphate + Pyruvate (R05605, EC 4.1.2.14). Catalysed by 2-dehydro-3-deoxyphosphogluconate aldolase / (4S)-4-hydroxy-2-oxoglutarate aldolase: EHE19_002105.
4. D-Glyceraldehyde 3-phosphate <=> 3-Phospho-D-glyceroyl phosphate. Reaction R01061 (gap), as in step 3 of module M00165.
5. 3-Phospho-D-glyceroyl phosphate <=> 3-Phospho-D-glycerate. Reaction R01512 (pgk), as in step 2 of module M00165.

Assimilatory sulfate reduction, sulfate => H2S (module M00176, partly present)
1. Sulfate <=> Adenylyl sulfate. ATP + Sulfate <=> Diphosphate + Adenylyl sulfate (R00529, EC 2.7.7.4). Catalysed by bifunctional enzyme CysN/CysC: EHE19_009915; sulfate adenylyltransferase subunit 2: EHE19_009920.
2. Adenylyl sulfate <=> 3'-Phosphoadenylyl sulfate. ATP + Adenylyl sulfate <=> ADP + 3'-Phosphoadenylyl sulfate (R00509, EC 2.7.1.25). Catalysed by bifunctional enzyme CysN/CysC: EHE19_009915.
3. 3'-Phosphoadenylyl sulfate <=> Sulfite. Thioredoxin + 3'-Phosphoadenylyl sulfate <=> Thioredoxin disulfide + Sulfite + Adenosine 3',5'-bisphosphate (R02021, EC 1.8.4.8). Catalysed by phosphoadenosine phosphosulfate reductase: EHE19_009925.
4. Sulfite <=> Hydrogen sulfide. Reaction R00858 or R00859. No gene is listed for this step.

Further reactions
  Acetaldehyde <=> Acetyl-CoA. Acetaldehyde + CoA + NAD+ <=> Acetyl-CoA + NADH + H+ (R00228, EC 1.2.1.10). Catalysed by acetaldehyde dehydrogenase / alcohol dehydrogenase: adhE (EHE19_002445).
  Oxaloacetate + Acetyl-CoA <=> Citrate. Citrate + CoA <=> Acetyl-CoA + H2O + Oxaloacetate (R00351, EC 2.3.3.1, 2.3.3.3, 2.3.3.5). Catalysed by citrate synthase: EHE19_006105, EHE19_008585; citrate (Re)-synthase: EHE19_007700.
  Isocitrate <=> Oxalosuccinate. Isocitrate + NADP+ <=> Oxalosuccinate + NADPH + H+ (R01899, EC 1.1.1.42). Catalysed by isocitrate dehydrogenase: EHE19_006085.
  Oxalosuccinate <=> 2-Oxoglutarate. Oxalosuccinate <=> 2-Oxoglutarate + CO2 (R00268, EC 1.1.1.42). Catalysed by isocitrate dehydrogenase: EHE19_006085.
  2-Oxoglutarate <=> L-Glutamate. L-Glutamate + NADP+ + H2O <=> 2-Oxoglutarate + Ammonia + NADPH + H+ (R00248, EC 1.4.1.13, 1.4.1.4). Catalysed by glutamate dehydrogenase (NADP+): gdhA (EHE19_004820); glutamate synthase (NADPH) small chain: gltA (EHE19_006290).
  Glycine <=> L-Serine. 5,10-Methylenetetrahydrofolate + Glycine + H2O <=> Tetrahydrofolate + L-Serine (R00945, EC 2.1.2.1). Catalysed by glycine hydroxymethyltransferase: EHE19_009980.
  Hydroxypyruvate <=> D-Glycerate. D-Glycerate + NAD+ <=> Hydroxypyruvate + NADH + H+ (R01388, EC 1.1.1.29). Catalysed by glycerate dehydrogenase: EHE19_018735.
  D-Glycerate <=> 2-Phospho-D-glycerate. D-Glycerate + ATP <=> 2-Phospho-D-glycerate + ADP (R08572, EC 2.7.1.165). Catalysed by glycerate 2-kinase: EHE19_011585.
  2-Phospho-D-glycerate <=> Phosphoenolpyruvate. 2-Phospho-D-glycerate <=> Phosphoenolpyruvate + H2O (R00658, EC 4.2.1.11). Catalysed by enolase 1/2/3: eno (EHE19_005330).
  Phenylacetic acid <=> Phenylacetyl-CoA. ATP + Phenylacetic acid + CoA <=> AMP + Diphosphate + Phenylacetyl-CoA (R02539, EC 6.2.1.30). Catalysed by phenylacetate-CoA ligase: EHE19_006950, EHE19_009660, EHE19_010640.
  Acetate <=> Acetyl-CoA. ATP + Acetate + CoA <=> AMP + Diphosphate + Acetyl-CoA (R00235, EC 6.2.1.1). Catalysed by acetyl-CoA synthetase: EHE19_012330, EHE19_013140.
  L-Aspartate <=> 4-Phospho-L-aspartate. ATP + L-Aspartate <=> ADP + 4-Phospho-L-aspartate (R00480, EC 2.7.2.4). Catalysed by aspartate kinase: EHE19_010865.
  4-Phospho-L-aspartate <=> L-Aspartate 4-semialdehyde. L-Aspartate 4-semialdehyde + Orthophosphate + NADP+ <=> 4-Phospho-L-aspartate + NADPH + H+ (R02291, EC 1.2.1.11). Catalysed by aspartate-semialdehyde dehydrogenase: asd (EHE19_006030).
  L-Ribulose 5-phosphate <=> D-Xylulose 5-phosphate (R05850, EC 5.1.3.4). Catalysed by L-ribulose-5-phosphate 4-epimerase: araD (EHE19_017215).
  D-Galacturonate <=> D-Tagaturonate (R01983, EC 5.3.1.12). Catalysed by glucuronate isomerase: uxaC (EHE19_002100).
  D-Fructose 6-phosphate <=> D-Fructose 1,6-bisphosphate. ATP + D-Fructose 6-phosphate <=> ADP + D-Fructose 1,6-bisphosphate (R00756, EC 2.7.1.11). Catalysed by 6-phosphofructokinase 1: pfkA (EHE19_005915); ATP-dependent phosphofructokinase / diphosphate-dependent phosphofructokinase: EHE19_005510.
  (Z)-But-2-ene-1,2,3-tricarboxylate <=> (2S,3R)-3-Hydroxybutane-1,2,3-tricarboxylate. (2S,3R)-3-Hydroxybutane-1,2,3-tricarboxylate <=> (Z)-But-2-ene-1,2,3-tricarboxylate + H2O (R04425, EC 4.2.1.99). Catalysed by aconitate hydratase A / 2-methylisocitrate dehydratase: EHE19_007705.
  Acetaldehyde <=> Acetate. Acetaldehyde + NAD+ + H2O <=> Acetate + NADH + H+ (R00710, EC 1.2.1.3). Catalysed by aldehyde dehydrogenase (NAD+): EHE19_004380.
  Acetylene <=> Ethylene. Acetylene + Reduced ferredoxin + 2 H+ + ATP + H2O <=> Ethylene + Oxidized ferredoxin + ADP + Orthophosphate (R05496, EC 1.18.6.1). Catalysed by nitrogenase molybdenum-iron protein alpha chain: nifD (EHE19_001255), EHE19_009490, EHE19_009520, EHE19_012215; nitrogenase iron protein NifH: nifH (EHE19_001240), nifH (EHE19_009475), nifH (EHE19_009510); nitrogenase molybdenum-iron protein beta chain: EHE19_001260, EHE19_009485, EHE19_009525, EHE19_012210.
  Glycolate <=> Glyoxylate. Glycolate + NAD+ <=> Glyoxylate + NADH + H+ (R00717, EC 1.1.1.29). Catalysed by glycerate dehydrogenase: EHE19_018735.
  Pyruvate <=> Phosphoenolpyruvate. ATP + Pyruvate <=> ADP + Phosphoenolpyruvate (R00200, EC 2.7.1.40). Catalysed by pyruvate kinase: pyk (EHE19_006110).
  Pyruvate <=> Acetyl-CoA. Acetyl-CoA + Formate <=> CoA + Pyruvate (R00212, EC 2.3.1.54). Catalysed by formate C-acetyltransferase: pflB (EHE19_005505).
  Oxaloacetate <=> Phosphoenolpyruvate. GTP + Oxaloacetate <=> GDP + Phosphoenolpyruvate + CO2 (R00431, EC 4.1.1.32). Catalysed by phosphoenolpyruvate carboxykinase (GTP): EHE19_002065.
  Oxaloacetate <=> Phosphoenolpyruvate. ITP + Oxaloacetate <=> IDP + Phosphoenolpyruvate + CO2 (R00726, EC 4.1.1.32). Catalysed by phosphoenolpyruvate carboxykinase (GTP): EHE19_002065.
  L-Glutamate <=> L-Glutamine. 2 L-Glutamate + NADP+ <=> L-Glutamine + 2-Oxoglutarate + NADPH + H+ (R00114, EC 1.4.1.13). Catalysed by glutamate synthase (NADPH) small chain: gltA.
  L-Glutamate <=> L-Glutamyl-tRNA(Glu). tRNA(Glu) + L-Glutamate + ATP <=> L-Glutamyl-tRNA(Glu) + Diphosphate + AMP (R05578, EC 6.1.1.17). Catalysed by glutamyl-tRNA synthetase: EHE19_007875.
  L-Glutamyl-tRNA(Glu) <=> (S)-4-Amino-5-oxopentanoate. L-Glutamyl-tRNA(Glu) + NADPH + H+ <=> (S)-4-Amino-5-oxopentanoate + tRNA(Glu) + NADP+ (R04109, EC 1.2.1.70). Catalysed by glutamyl-tRNA reductase: hemA (EHE19_009905), hemA (EHE19_016095).
  (S)-4-Amino-5-oxopentanoate <=> 5-Aminolevulinate. 5-Aminolevulinate <=> (S)-4-Amino-5-oxopentanoate (R02272, EC 5.4.3.8). Catalysed by glutamate-1-semialdehyde 2,1-aminomutase: EHE19_000745, hemL (EHE19_014855), hemL (EHE19_016065).
  5-Aminolevulinate <=> Porphobilinogen. 2 5-Aminolevulinate <=> Porphobilinogen + 2 H2O (R00036, EC 4.2.1.24). Catalysed by porphobilinogen synthase: hemB (EHE19_014860), hemB (EHE19_016070).
  Porphobilinogen <=> Hydroxymethylbilane. 4 Porphobilinogen + H2O <=> Hydroxymethylbilane + 4 Ammonia (R00084, EC 2.5.1.61). Catalysed by hydroxymethylbilane synthase: hemC (EHE19_014870), hemC (EHE19_016080).
  Hydroxymethylbilane <=> Uroporphyrinogen III. Hydroxymethylbilane <=> Uroporphyrinogen III + H2O (R03165, EC 4.2.1.75). Catalysed by uroporphyrinogen III methyltransferase / synthase: cobA (EHE19_014865), cobA (EHE19_016075).
  Uroporphyrinogen III <=> Precorrin 2. 2 S-Adenosyl-L-methionine + Uroporphyrinogen III <=> 2 S-Adenosyl-L-homocysteine + Precorrin 2 (R03194, EC 2.1.1.107). Catalysed by uroporphyrinogen III methyltransferase / synthase: cobA.
  3-Phospho-D-glycerate <=> 3-Phosphonooxypyruvate. 3-Phospho-D-glycerate + NAD+ <=> 3-Phosphonooxypyruvate + NADH + H+ (R01513, EC 1.1.1.95). Catalysed by D-3-phosphoglycerate dehydrogenase / 2-oxoglutarate reductase: EHE19_006365.
  Glycerone phosphate <=> Methylglyoxal. Glycerone phosphate <=> Methylglyoxal + Orthophosphate (R01016, EC 4.2.3.3). Catalysed by methylglyoxal synthase: EHE19_006190.
  D-Fructose 6-phosphate <=> D-Fructose 1,6-bisphosphate. Diphosphate + D-Fructose 6-phosphate <=> Orthophosphate + D-Fructose 1,6-bisphosphate (R00764, EC 2.7.1.90). Catalysed by ATP-dependent phosphofructokinase / diphosphate-dependent phosphofructokinase: EHE19_005510.
  D-Ribose 5-phosphate <=> 5-Phospho-alpha-D-ribose 1-diphosphate. ATP + D-Ribose 5-phosphate <=> AMP + 5-Phospho-alpha-D-ribose 1-diphosphate (R01049, EC 2.7.6.1). Catalysed by ribose-phosphate pyrophosphokinase: EHE19_002545.
  Glutaconyl-1-CoA <=> Crotonoyl-CoA. Glutaconyl-1-CoA <=> Crotonoyl-CoA + CO2 (R03028, EC 1.3.8.6, 7.2.4.5). Catalysed by carboxybiotin decarboxylase: EHE19_005380; glutaconyl-CoA/methylmalonyl-CoA decarboxylase subunit gamma: EHE19_005385, EHE19_010265.
  L-Serine <=> O-Acetyl-L-serine. L-Serine + Acetyl-CoA <=> O-Acetyl-L-serine + CoA (R00586, EC 2.3.1.30). Catalysed by serine O-acetyltransferase: cysE (EHE19_001355), EHE19_018525.
  Hydrogen sulfide + O-Acetyl-L-serine <=> Acetate + L-Cysteine. O-Acetyl-L-serine + Hydrogen sulfide <=> L-Cysteine + Acetate (R00897, EC 2.5.1.47). Catalysed by cysteine synthase: cysK (EHE19_002460), cysK (EHE19_009480), cysK (EHE19_009515), EHE19_009530.
  L-Serine <=> 5,10-Methylenetetrahydromethanopterin. L-Serine + 5,6,7,8-Tetrahydromethanopterin <=> 5,10-Methylenetetrahydromethanopterin + Glycine + H2O (R09099, EC 2.1.2.1). Catalysed by glycine hydroxymethyltransferase: EHE19_009980.
  2-Phospho-D-glycerate <=> 3-Phospho-D-glycerate (R01518, EC 5.4.2.12). Catalysed by 2,3-bisphosphoglycerate-independent phosphoglycerate mutase: EHE19_001160, EHE19_005320; 2,3-bisphosphoglycerate-independent phosphoglycerate mutase: EHE19_007865.
  alpha-D-Glucose 6-phosphate <=> beta-D-Fructose 6-phosphate (R02740, EC 5.3.1.9). Catalysed by glucose-6-phosphate isomerase: EHE19_007425.
  4-Hydroxybenzoate <=> Phenol. 4-Hydroxybenzoate <=> Phenol + CO2 (R01238, EC 4.1.1.61). Catalysed by flavin prenyltransferase: EHE19_015415.
  Formate <=> CO2. Formate + NAD+ <=> H+ + CO2 + NADH (R00519, EC 1.17.1.9). Catalysed by formate dehydrogenase major subunit: EHE19_014565.
  L-Aspartate 4-semialdehyde <=> (2S,4S)-4-Hydroxy-2,3,4,5-tetrahydrodipicolinate. L-Aspartate 4-semialdehyde + Pyruvate <=> (2S,4S)-4-Hydroxy-2,3,4,5-tetrahydrodipicolinate + H2O (R10147, EC 4.3.3.7). Catalysed by 4-hydroxy-tetrahydrodipicolinate synthase: EHE19_010875.
  Ammonia <=> L-Glutamine. ATP + L-Glutamate + Ammonia <=> ADP + Orthophosphate + L-Glutamine (R00253, EC 6.3.1.2). Catalysed by glutamine synthetase: EHE19_004720, glnA (EHE19_004770), EHE19_011965.
  3'-Phosphoadenylyl sulfate <=> Adenylyl sulfate. 3'-Phosphoadenylyl sulfate + H2O <=> Adenylyl sulfate + Orthophosphate (R00508, EC 3.1.3.7). Catalysed by bifunctional oligoribonuclease and PAP phosphatase NrnA: EHE19_012510.
  O-Succinyl-L-homoserine + Hydrogen sulfide <=> L-Homocysteine + Succinate (R01288, EC 2.5.1.48). Catalysed by cystathionine gamma-synthase: EHE19_009570.
  Nitrogen <=> Ammonia. 16 ATP + Nitrogen + 8 Reduced ferredoxin + 8 H+ + 16 H2O <=> 16 Orthophosphate + 16 ADP + 8 Oxidized ferredoxin + 2 Ammonia + Hydrogen (R05185, EC 1.18.6.1). Catalysed by nitrogenase molybdenum-iron protein alpha chain: nifD, EHE19_009490, EHE19_009520, EHE19_012215; nitrogenase iron protein NifH: nifH; nitrogenase molybdenum-iron protein beta chain: EHE19_001260, EHE19_009485, EHE19_009525, EHE19_012210.
  D-Glucose 1-phosphate <=> UDP-glucose. UTP + D-Glucose 1-phosphate <=> Diphosphate + UDP-glucose (R00289, EC 2.7.7.9). Catalysed by UTP--glucose-1-phosphate uridylyltransferase: galU (EHE19_018635).
  UDP-glucose <=> UDP-glucuronate. UDP-glucose + H2O + 2 NAD+ <=> UDP-glucuronate + 2 NADH + 2 H+ (R00286, EC 1.1.1.22). Catalysed by UDPglucose 6-dehydrogenase: EHE19_017540.
  Ethanol <=> Acetaldehyde. Ethanol + NADP+ <=> Acetaldehyde + NADPH + H+ (R00746, EC 1.1.1.2). Catalysed by alcohol dehydrogenase (NADP+): EHE19_007170.
  Ethanol <=> Acetaldehyde. Ethanol + NAD+ <=> Acetaldehyde + NADH + H+ (R00754, EC 1.1.1.1). Catalysed by acetaldehyde dehydrogenase / alcohol dehydrogenase: adhE.
  D-Fructose 1-phosphate <=> Glycerone phosphate. D-Fructose 1-phosphate <=> Glycerone phosphate + D-Glyceraldehyde (R02568, EC 4.1.2.13). Catalysed by fructose-bisphosphate aldolase, class II: fba.
  alpha-D-Glucose <=> beta-D-Glucose (R01602, EC 5.1.3.3). Catalysed by aldose 1-epimerase: EHE19_007240.
  beta-D-Glucose <=> beta-D-Glucose 6-phosphate. ATP + beta-D-Glucose <=> ADP + beta-D-Glucose 6-phosphate (R01600, EC 2.7.1.1). Catalysed by hexokinase: EHE19_002330.
  alpha-D-Glucose <=> alpha-D-Glucose 6-phosphate. ATP + alpha-D-Glucose <=> ADP + alpha-D-Glucose 6-phosphate (R01786, EC 2.7.1.1). Catalysed by hexokinase: EHE19_002330.
  D-Glucose 1-phosphate <=> alpha-D-Glucose 6-phosphate (R00959, EC 5.4.2.2). Catalysed by phosphoglucomutase: EHE19_007055.
  Butanal <=> Butanoyl-CoA. Butanal + CoA + NAD+ <=> Butanoyl-CoA + NADH + H+ (R01172, EC 1.2.1.10). Catalysed by acetaldehyde dehydrogenase / alcohol dehydrogenase: adhE.
  Butanoyl-CoA <=> Crotonoyl-CoA. Butanoyl-CoA + NAD+ <=> Crotonoyl-CoA + NADH + H+ (R01171, EC 1.3.1.44). Catalysed by enoyl-[acyl-carrier protein] reductase / trans-2-enoyl-CoA reductase (NAD+): EHE19_005275.
  Butanoyl-CoA <=> Crotonoyl-CoA. Butanoyl-CoA + FAD <=> FADH2 + Crotonoyl-CoA (R01175, EC 1.3.8.1). Catalysed by butyryl-CoA dehydrogenase: EHE19_015395.
  D-Glucuronate <=> D-Fructuronate (R01482, EC 5.3.1.12). Catalysed by glucuronate isomerase: uxaC.
  O-Phospho-L-homoserine <=> L-Threonine. O-Phospho-L-homoserine + H2O <=> L-Threonine + Orthophosphate (R01466, EC 4.2.3.1). Catalysed by threonine synthase: EHE19_007450.
  L-Homoserine <=> L-Aspartate 4-semialdehyde. L-Homoserine + NAD+ <=> L-Aspartate 4-semialdehyde + NADH + H+ (R01773, EC 1.1.1.3). Catalysed by homoserine dehydrogenase: EHE19_007460.
  L-Homoserine <=> L-Aspartate 4-semialdehyde. L-Homoserine + NADP+ <=> L-Aspartate 4-semialdehyde + NADPH + H+ (R01775, EC 1.1.1.3). Catalysed by homoserine dehydrogenase: EHE19_007460.
  L-Homoserine <=> O-Succinyl-L-homoserine. Succinyl-CoA + L-Homoserine <=> CoA + O-Succinyl-L-homoserine (R01777, EC 2.3.1.46). Catalysed by homoserine O-succinyltransferase/O-acetyltransferase: metA (EHE19_001330).
  Digalacturonate <=> D-Galacturonate. Digalacturonate + H2O <=> 2 D-Galacturonate (R07413, EC 3.2.1.67). Catalysed by galacturan 1,4-alpha-galacturonidase: EHE19_006595.
  Pectate <=> 4-(4-Deoxy-alpha-D-gluc-4-enuronosyl)-D-galacturonate. Pectate <=> 4-(4-Deoxy-alpha-D-gluc-4-enuronosyl)-D-galacturonate + Pectate (R02361, EC 4.2.2.2). Catalysed by pectate lyase: EHE19_014730.
  (S)-Lactate <=> Pyruvate. (S)-Lactate + NAD+ <=> Pyruvate + NADH + H+ (R00703, EC 1.1.1.27). Catalysed by L-lactate dehydrogenase: EHE19_000960.
  D-Mannonate <=> D-Fructuronate. D-Mannonate + NAD+ <=> D-Fructuronate + NADH + H+ (R02454, EC 1.1.1.57). Catalysed by fructuronate reductase: EHE19_002120.
  6-Hydroxyhexanoic acid <=> Adipate semialdehyde. 6-Hydroxyhexanoic acid + NADP+ <=> Adipate semialdehyde + NADPH + H+ (R05231, EC 1.1.1.2). Catalysed by alcohol dehydrogenase (NADP+): EHE19_007170.
  LL-2,6-Diaminoheptanedioate <=> meso-2,6-Diaminoheptanedioate (R02735, EC 5.1.1.7). Catalysed by diaminopimelate epimerase: EHE19_004795.
  meso-2,6-Diaminoheptanedioate <=> L-Lysine. meso-2,6-Diaminoheptanedioate <=> L-Lysine + CO2 (R00451, EC 4.1.1.20). Catalysed by diaminopimelate decarboxylase: lysA (EHE19_006345), lysA (EHE19_013090).
  2-Carboxy-2,5-dihydro-5-oxofuran-2-acetate <=> 2-Oxo-2,3-dihydrofuran-5-acetate. 2-Carboxy-2,5-dihydro-5-oxofuran-2-acetate <=> 2-Oxo-2,3-dihydrofuran-5-acetate + CO2 (R03470, EC 4.1.1.44). Catalysed by 4-carboxymuconolactone decarboxylase: EHE19_002875.
  D-Allose 6-phosphate <=> D-Allulose 6-phosphate (R09030, EC 5.3.1.6). Catalysed by ribose 5-phosphate isomerase B: rpiB.
  2,3,4,5-Tetrahydrodipicolinate <=> (2S,4S)-4-Hydroxy-2,3,4,5-tetrahydrodipicolinate. 2,3,4,5-Tetrahydrodipicolinate + NAD+ + H2O <=> (2S,4S)-4-Hydroxy-2,3,4,5-tetrahydrodipicolinate + NADH + H+ (R04198, EC 1.17.1.8). Catalysed by 4-hydroxy-tetrahydrodipicolinate reductase: EHE19_010880, dapB (EHE19_012180).
  2,3,4,5-Tetrahydrodipicolinate <=> (2S,4S)-4-Hydroxy-2,3,4,5-tetrahydrodipicolinate. 2,3,4,5-Tetrahydrodipicolinate + NADP+ + H2O <=> (2S,4S)-4-Hydroxy-2,3,4,5-tetrahydrodipicolinate + NADPH + H+ (R04199, EC 1.17.1.8). Catalysed by 4-hydroxy-tetrahydrodipicolinate reductase: EHE19_010880, dapB.
  N-Succinyl-LL-2,6-diaminoheptanedioate <=> N-Succinyl-2-L-amino-6-oxoheptanedioate. N-Succinyl-LL-2,6-diaminoheptanedioate + 2-Oxoglutarate <=> N-Succinyl-2-L-amino-6-oxoheptanedioate + L-Glutamate (R04475, EC 2.6.1.17). Catalysed by acetylornithine/N-succinyldiaminopimelate aminotransferase: EHE19_003035.
  Chloroacetaldehyde <=> Chloroacetic acid. Chloroacetaldehyde + NAD+ + H2O <=> Chloroacetic acid + NADH + H+ (R05286, EC 1.2.1.3). Catalysed by aldehyde dehydrogenase (NAD+): EHE19_004380.
  trans-3-Chloro-2-propene-1-ol <=> trans-3-Chloroallyl aldehyde. trans-3-Chloro-2-propene-1-ol + NAD+ <=> trans-3-Chloroallyl aldehyde + NADH + H+ (R05233, EC 1.1.1.1). Catalysed by acetaldehyde dehydrogenase / alcohol dehydrogenase: adhE.
  trans-3-Chloroallyl aldehyde <=> trans-3-Chloroacrylic acid. trans-3-Chloroallyl aldehyde + H2O <=> trans-3-Chloroacrylic acid + 2 H+ (R05237, EC 1.2.1.3). Catalysed by aldehyde dehydrogenase (NAD+): EHE19_004380.
  cis-3-Chloro-2-propene-1-ol <=> cis-3-Chloroallyl aldehyde. cis-3-Chloro-2-propene-1-ol + NAD+ <=> cis-3-Chloroallyl aldehyde + NADH + H+ (R05234, EC 1.1.1.1). Catalysed by acetaldehyde dehydrogenase / alcohol dehydrogenase: adhE.
  cis-3-Chloroallyl aldehyde <=> cis-3-Chloroacrylic acid. cis-3-Chloroallyl aldehyde + H2O <=> cis-3-Chloroacrylic acid + 2 H+ (R05238, EC 1.2.1.3). Catalysed by aldehyde dehydrogenase (NAD+): EHE19_004380.
  D-Mannonate <=> 2-Dehydro-3-deoxy-D-gluconate. D-Mannonate <=> 2-Dehydro-3-deoxy-D-gluconate + H2O (R05606, EC 4.2.1.8). Catalysed by mannonate dehydratase: uxuA (EHE19_002125).
  1-Hydroxymethylnaphthalene <=> 1-Naphthaldehyde. 1-Hydroxymethylnaphthalene + NAD+ <=> 1-Naphthaldehyde + NADH + H+ (R06917, EC 1.1.1.1). Catalysed by acetaldehyde dehydrogenase / alcohol dehydrogenase: adhE.
  (2-Naphthyl)methanol <=> 2-Naphthaldehyde. (2-Naphthyl)methanol + NAD+ <=> 2-Naphthaldehyde + NADH + H+ (R06927, EC 1.1.1.1). Catalysed by acetaldehyde dehydrogenase / alcohol dehydrogenase: adhE.
  2,4-Diamino-6-nitrotoluene <=> 2,4-Diamino-6-hydroxylaminotoluene (R08034, EC 1.2.7.1, 1.2.7.4). Catalysed by pyruvate ferredoxin oxidoreductase alpha subunit: porA; pyruvate ferredoxin oxidoreductase beta subunit: EHE19_009685; pyruvate ferredoxin oxidoreductase delta subunit: EHE19_009675; pyruvate ferredoxin oxidoreductase gamma subunit: EHE19_009670; anaerobic carbon-monoxide dehydrogenase iron sulfur subunit: EHE19_004755; anaerobic carbon-monoxide dehydrogenase catalytic subunit: cooS.
  Gallate <=> 1,2,3-Trihydroxybenzene. Gallate <=> 1,2,3-Trihydroxybenzene + CO2 (R03247, EC 4.1.1.59). Catalysed by gallate decarboxylase subunit C: EHE19_015440; gallate decarboxylase subunit D: EHE19_015420.

Other genes on the map
  EHE19_007175: RbsD/FucU family protein [K02431; EC 5.1.3.29]

Modules complete in this genome
  Phosphate acetyltransferase-acetate kinase pathway, acetyl-CoA => acetate (M00579)
  Nitrogen fixation, nitrogen => ammonia (M00175)

Related pathways
  Glycolysis / Gluconeogenesis; Citrate cycle (TCA cycle); Pentose phosphate pathway; Fructose and mannose metabolism; Ascorbate and aldarate metabolism; Purine metabolism; Glycine, serine and threonine metabolism; Lysine biosynthesis; Tyrosine metabolism; Phenylalanine metabolism; Benzoate degradation; Inositol phosphate metabolism; Pyruvate metabolism; Chloroalkane and chloroalkene degradation; Naphthalene degradation; Aminobenzoate degradation; Glyoxylate and dicarboxylate metabolism; Nitrotoluene degradation; Methane metabolism; Carbon fixation by Calvin cycle; Other carbon fixation pathways; Vitamin B6 metabolism; Nicotinate and nicotinamide metabolism; Nitrogen metabolism; Sulfur metabolism
